A KEGG organism pathway
Organism: Streptomyces endophytica (Prokaryotes > Bacteria > Actinomycetota > Streptomyces) (part 7 of 7)
Projected from a reference pathway through KEGG orthologs, so not all of it need apply to this organism.

Further reactions
sn-Glycerol 3-phosphate <=> Glycerone phosphate. sn-Glycerol 3-phosphate + NAD+ <=> Glycerone phosphate + NADH + H+ (R00842, EC 1.1.1.94). Catalysed by glycerol-3-phosphate dehydrogenase (NAD(P)+): OJ254_01500.
sn-Glycerol 3-phosphate <=> Glycerone phosphate. sn-Glycerol 3-phosphate + NADP+ <=> Glycerone phosphate + NADPH + H+ (R00844, EC 1.1.1.94). Catalysed by glycerol-3-phosphate dehydrogenase (NAD(P)+): OJ254_01500.
sn-Glycerol 3-phosphate <=> Glycerol. ATP + Glycerol <=> ADP + sn-Glycerol 3-phosphate (R00847, EC 2.7.1.30). Catalysed by glycerol kinase: glpK (OJ254_04045), glpK (OJ254_20145), glpK (OJ254_22505).
sn-Glycerol 3-phosphate <=> Glycerone phosphate. sn-Glycerol 3-phosphate + FAD <=> Glycerone phosphate + FADH2 (R00848, EC 1.1.5.3). Catalysed by glycerol-3-phosphate dehydrogenase: OJ254_11580, OJ254_20140.
N-Acetyl-D-glucosamine 6-phosphate <=> D-Glucosamine 6-phosphate. N-Acetyl-D-glucosamine 6-phosphate + H2O <=> D-Glucosamine 6-phosphate + Acetate (R02059, EC 3.5.1.25). Catalysed by N-acetylglucosamine-6-phosphate deacetylase: nagA (OJ254_05950).
N-Acetyl-D-glucosamine 6-phosphate <=> N-Acetylmuramic acid 6-phosphate. (R)-Lactate + N-Acetyl-D-glucosamine 6-phosphate <=> N-Acetylmuramic acid 6-phosphate + H2O (R08555, EC 4.2.1.126). Catalysed by N-acetylmuramic acid 6-phosphate etherase: murQ (OJ254_05875).
cis-4-Hydroxy-D-proline <=> 1-Pyrroline-4-hydroxy-2-carboxylate. cis-4-Hydroxy-D-proline + Oxygen <=> 1-Pyrroline-4-hydroxy-2-carboxylate + Hydrogen peroxide (R04221, EC 1.4.3.3). Catalysed by D-amino-acid oxidase: OJ254_27515.
3-(Methylthio)propanoate <=> 1,2-Dihydroxy-5-(methylthio)pent-1-en-3-one. 1,2-Dihydroxy-5-(methylthio)pent-1-en-3-one + Oxygen <=> 3-(Methylthio)propanoate + Formate + CO (R07363, EC 1.13.11.53). Catalysed by 1,2-dihydroxy-3-keto-5-methylthiopentene dioxygenase: OJ254_30485.
Lactosylceramide <=> Globotriaosylceramide. H2O + Globotriaosylceramide <=> D-Galactose + Lactosylceramide (R05961, EC 3.2.1.22). Catalysed by alpha-galactosidase: OJ254_22245.
Globotriaosylceramide <=> Globoside. H2O + Globoside <=> N-Acetyl-D-galactosamine + Globotriaosylceramide (R05963, EC 3.2.1.52). Catalysed by hexosaminidase: OJ254_04955, OJ254_13645.
GM3 <=> GM2. GM2 + H2O <=> GM3 + N-Acetyl-D-galactosamine (R06004, EC 3.2.1.52). Catalysed by hexosaminidase: OJ254_04955, OJ254_13645.
CDP-diacylglycerol <=> Phosphatidylglycerophosphate. CDP-diacylglycerol + sn-Glycerol 3-phosphate <=> CMP + Phosphatidylglycerophosphate (R01801, EC 2.7.8.5). Catalysed by CDP-diacylglycerol---glycerol-3-phosphate 3-phosphatidyltransferase: pgsA (OJ254_00620).
CDP-diacylglycerol + Phosphatidylglycerol <=> Cardiolipin. Phosphatidylglycerol + CDP-diacylglycerol <=> Cardiolipin + CMP (R02030, EC 2.7.8.41). Catalysed by cardiolipin synthase (CMP-forming): OJ254_22575.
D-Glucose 6-phosphate <=> D-Glucose. ATP + D-Glucose <=> ADP + D-Glucose 6-phosphate (R00299, EC 2.7.1.2). Catalysed by glucokinase: OJ254_05945, OJ254_21575, OJ254_28980.
D-Glucose 6-phosphate <=> D-Fructose 6-phosphate (R00771, EC 5.3.1.9). Catalysed by glucose-6-phosphate isomerase: pgi.
D-Glucose 6-phosphate <=> 1D-myo-Inositol 3-phosphate (R07324, EC 5.5.1.4). Catalysed by myo-inositol-1-phosphate synthase: OJ254_08820.
D-Ornithine <=> 5-Amino-2-oxopentanoic acid. D-Ornithine + H2O + Oxygen <=> 5-Amino-2-oxopentanoic acid + Ammonia + Hydrogen peroxide (R02457, EC 1.4.3.3). Catalysed by D-amino-acid oxidase: OJ254_27515.
D-Ornithine <=> D-Arginine. D-Arginine + H2O <=> D-Ornithine + Urea (R02458, EC 3.5.3.10). Catalysed by guanidinobutyrase / D-arginase: speB (OJ254_14455).
Lactosylceramide <=> Glucosylceramide. Lactosylceramide + H2O <=> Glucosylceramide + D-Galactose (R03355, EC 3.2.1.23). Catalysed by beta-galactosidase: OJ254_26675.
Lactosylceramide sulfate <=> Gangliotriaosylceramide-II3 sulfate. Gangliotriaosylceramide-II3 sulfate + H2O <=> Lactosylceramide sulfate + N-Acetyl-D-galactosamine (R12963, EC 3.2.1.52). Catalysed by hexosaminidase: OJ254_04955, OJ254_13645.
Cys-Gly <=> Glycine + L-Cysteine. Cys-Gly + H2O <=> L-Cysteine + Glycine (R00899, EC 3.4.11.1, 3.4.11.2). Catalysed by leucyl aminopeptidase: OJ254_17210; aminopeptidase N: pepN (OJ254_14885), pepN (OJ254_14910).
R-S-Cysteinylglycine <=> S-Substituted L-cysteine. R-S-Cysteinylglycine + H2O <=> S-Substituted L-cysteine + Glycine (R04951, EC 3.4.11.1, 3.4.11.2). Catalysed by leucyl aminopeptidase: OJ254_17210; aminopeptidase N: pepN.
Glutathione disulfide <=> Glutathione. Hydrogen peroxide + 2 Glutathione <=> Glutathione disulfide + 2 H2O (R00274, EC 1.11.1.9). Catalysed by glutathione peroxidase: OJ254_22905.
L-Fuculose 1-phosphate <=> Glycerone phosphate. L-Fuculose 1-phosphate <=> Glycerone phosphate + (S)-Lactaldehyde (R02262, EC 4.1.2.17). Catalysed by L-fuculose-phosphate aldolase: OJ254_18755.
L-Fucose <=> L-Fucono-1,5-lactone. L-Fucose + NAD+ <=> L-Fucono-1,5-lactone + NADH + H+ (R08926, EC 1.1.1.122). Catalysed by D-threo-aldose 1-dehydrogenase: OJ254_20115.
L-Fucono-1,5-lactone <=> L-Fuconate. L-Fucono-1,5-lactone + H2O <=> L-Fuconate (R10689, EC 3.1.1.120). Catalysed by L-fucono-1,5-lactonase: OJ254_20120.
Nitroalkane <=> Nitrite. Ethylnitronate + Oxygen + Reduced FMN <=> Acetaldehyde + Nitrite + FMN + H2O (R00025, EC 1.13.12.16). Catalysed by nitronate monooxygenase: OJ254_15320.
Peptide <=> L-Proline. Peptide + H2O <=> L-Proline + Peptide (R00135, EC 3.4.11.5). Catalysed by proline iminopeptidase: OJ254_22795.
4-Hydroxy-2-oxoglutarate <=> Glyoxylate. 4-Hydroxy-2-oxoglutarate <=> Pyruvate + Glyoxylate (R00470, EC 4.1.3.42). Catalysed by 2-dehydro-3-deoxyphosphogluconate aldolase / (4S)-4-hydroxy-2-oxoglutarate aldolase: eda, OJ254_29040.
L-Asparagine <=> L-Aspartate. ATP + L-Aspartate + L-Glutamine + H2O <=> AMP + Diphosphate + L-Asparagine + L-Glutamate (R00578, EC 6.3.5.4). Catalysed by asparagine synthase (glutamine-hydrolysing): OJ254_13575, asnB (OJ254_19550).
ITP <=> IMP. ITP + H2O <=> IMP + Diphosphate (R00720, EC 3.6.1.66). Catalysed by XTP/dITP diphosphohydrolase: rdgB.
ITP <=> IDP. ATP + IDP <=> ADP + ITP (R00722, EC 2.7.4.6). Catalysed by nucleoside-diphosphate kinase: ndk.
Ethanol <=> Acetaldehyde. Ethanol + NADP+ <=> Acetaldehyde + NADPH + H+ (R00746, EC 1.1.1.2). Catalysed by alcohol dehydrogenase (NADP+): OJ254_07945.
Ethanol <=> Acetaldehyde. Ethanol + NAD+ <=> Acetaldehyde + NADH + H+ (R00754, EC 1.1.1.1). Catalysed by alcohol dehydrogenase: OJ254_22005; S-(hydroxymethyl)glutathione dehydrogenase / alcohol dehydrogenase: OJ254_16605, OJ254_19705.
Dolichyl phosphate D-mannose <=> GDP-mannose + Dolichyl phosphate. GDP-mannose + Dolichyl phosphate <=> GDP + Dolichyl phosphate D-mannose (R01009, EC 2.4.1.83). Catalysed by dolichol-phosphate mannosyltransferase: OJ254_25655.
D-Ribose <=> D-Ribose 5-phosphate. ATP + D-Ribose <=> ADP + D-Ribose 5-phosphate (R01051, EC 2.7.1.15). Catalysed by ribokinase: rbsK (OJ254_16025).
5-Methylcytosine <=> Thymine. 5-Methylcytosine + H2O <=> Thymine + Ammonia (R01411, EC 3.5.4.1). Catalysed by cytosine/creatinine deaminase: OJ254_11115.
D-Xylose <=> D-Xylulose (R01432, EC 5.3.1.5). Catalysed by xylose isomerase: xylA.
Cob(I)alamin <=> Cobamide coenzyme. ATP + Cob(I)alamin <=> Triphosphate + Cobamide coenzyme (R01492, EC 2.5.1.17). Catalysed by cob(I)alamin adenosyltransferase: OJ254_02745; cob(I)alamin adenosyltransferase: cobO.
Deoxycytidine <=> dCMP. dCMP + H2O <=> Deoxycytidine + Orthophosphate (R01664, EC 3.1.3.5). Catalysed by 5'-nucleotidase: OJ254_06260; 5'-nucleotidase: OJ254_14055.
Pyridoxal <=> Pyridoxamine. Pyridoxamine + H2O + Oxygen <=> Pyridoxal + Ammonia + Hydrogen peroxide (R01710, EC 1.4.3.5). Catalysed by pyridoxamine 5'-phosphate oxidase: pdxH, OJ254_11685.
Pyridoxal <=> Pyridoxine. Pyridoxine + Oxygen <=> Pyridoxal + Hydrogen peroxide (R01711, EC 1.4.3.5). Catalysed by pyridoxamine 5'-phosphate oxidase: pdxH, OJ254_11685.
(R)-S-Lactoylglutathione <=> (R)-Lactate. (R)-S-Lactoylglutathione + H2O <=> Glutathione + (R)-Lactate (R01736, EC 3.1.2.6). Catalysed by hydroxyacylglutathione hydrolase: OJ254_20945.
O-Acetyl-L-homoserine <=> L-Homocysteine. O-Acetyl-L-homoserine + Thiosulfate + Thioredoxin + H+ <=> L-Homocysteine + Sulfite + Thioredoxin disulfide + Acetate (R02026). Catalysed by cystathionine gamma-synthase: OJ254_04450, OJ254_23455.
Imidazole-4-acetaldehyde <=> Imidazole-4-acetate. Imidazole-4-acetaldehyde + NAD+ + H2O <=> Imidazole-4-acetate + NADH + H+ (R04065, EC 1.2.1.3). Catalysed by aldehyde dehydrogenase (NAD+): OJ254_04690, OJ254_16505, OJ254_19700.
Mannitol <=> D-Mannitol 1-phosphate. D-Mannitol 1-phosphate + H2O <=> Mannitol + Orthophosphate (R02167, EC 3.1.3.22). Catalysed by mannitol-1-/sugar-/sorbitol-6-phosphatase: OJ254_16375, OJ254_20655.
Nicotinamide-beta-riboside <=> Nicotinamide. Nicotinamide-beta-riboside + Orthophosphate <=> Nicotinamide + alpha-D-Ribose 1-phosphate (R02294, EC 2.4.2.1). Catalysed by purine-nucleoside phosphorylase: OJ254_04670.
Nicotinamide-beta-riboside <=> Nicotinamide D-ribonucleotide. Nicotinamide D-ribonucleotide + H2O <=> Nicotinamide-beta-riboside + Orthophosphate (R02323, EC 3.1.3.5). Catalysed by 5'-nucleotidase: OJ254_06260; 5'-nucleotidase: OJ254_14055.
Nicotinamide D-ribonucleotide <=> NAD+. NAD+ + H2O <=> AMP + Nicotinamide D-ribonucleotide (R00103, EC 3.6.1.22). Catalysed by NAD+ diphosphatase: nudC.
Nicotinamide D-ribonucleotide <=> NAD+. ATP + Nicotinamide D-ribonucleotide <=> Diphosphate + NAD+ (R00137, EC 2.7.7.18). Catalysed by nicotinate-nucleotide adenylyltransferase: nadD.
Nicotinamide D-ribonucleotide <=> Nicotinate D-ribonucleotide. Nicotinamide D-ribonucleotide + H2O <=> Nicotinate D-ribonucleotide + Ammonia (R02322, EC 3.5.1.42). Catalysed by nicotinamide-nucleotide amidase: OJ254_00615.
Deoxycytidine <=> Deoxyuridine. Deoxycytidine + H2O <=> Deoxyuridine + Ammonia (R02485, EC 3.5.4.5). Catalysed by cytidine deaminase: OJ254_16490.
Deoxyuridine <=> dUMP. dUMP + H2O <=> Deoxyuridine + Orthophosphate (R02102, EC 3.1.3.5). Catalysed by 5'-nucleotidase: OJ254_06260; 5'-nucleotidase: OJ254_14055.
Deoxyuridine <=> Uracil. Deoxyuridine + Orthophosphate <=> Uracil + 2-Deoxy-D-ribose 1-phosphate (R02484, EC 2.4.2.1). Catalysed by purine-nucleoside phosphorylase: OJ254_04670.
beta-D-Fructose 6-phosphate <=> alpha-D-Glucose 6-phosphate. alpha-D-Glucose 6-phosphate <=> beta-D-Fructose 6-phosphate (R02740, EC 5.3.1.9). Catalysed by glucose-6-phosphate isomerase: pgi.
2-Deoxy-D-ribose 5-phosphate <=> Deoxyribose. 2-Deoxy-D-ribose 5-phosphate + ADP <=> Deoxyribose + ATP (R02750, EC 2.7.1.15). Catalysed by ribokinase: rbsK.
3-Oxoacyl-[acyl-carrier protein] <=> (3R)-3-Hydroxyacyl-[acyl-carrier protein]. (3R)-3-Hydroxyacyl-[acyl-carrier protein] + NADP+ <=> 3-Oxoacyl-[acyl-carrier protein] + NADPH + H+ (R02767, EC 1.1.1.100). Catalysed by 3-oxoacyl-[acyl-carrier protein] reductase: OJ254_00595, OJ254_03295, OJ254_06655, OJ254_18820, fabG, OJ254_20130, OJ254_24770, OJ254_28725, OJ254_29800.
UDP-N-acetylmuramoyl-L-alanine <=> UDP-N-acetylmuramoyl-L-alanyl-D-glutamate. ATP + UDP-N-acetylmuramoyl-L-alanine + D-Glutamate <=> ADP + Orthophosphate + UDP-N-acetylmuramoyl-L-alanyl-D-glutamate (R02783, EC 6.3.2.9). Catalysed by UDP-N-acetylmuramoylalanine--D-glutamate ligase: murD (OJ254_17675).
UDP-N-acetylmuramoyl-L-alanyl-gamma-D-glutamyl-L-lysine <=> UDPMurNAc(oyl-L-Ala-D-gamma-Glu-L-Lys-D-Ala-D-Ala). ATP + UDP-N-acetylmuramoyl-L-alanyl-gamma-D-glutamyl-L-lysine + D-Alanyl-D-alanine <=> ADP + Orthophosphate + UDPMurNAc(oyl-L-Ala-D-gamma-Glu-L-Lys-D-Ala-D-Ala) (R04573, EC 6.3.2.10). Catalysed by UDP-N-acetylmuramoyl-tripeptide--D-alanyl-D-alanine ligase: murF.
UDPMurNAc(oyl-L-Ala-D-gamma-Glu-L-Lys-D-Ala-D-Ala) <=> MurAc(oyl-L-Ala-D-gamma-Glu-L-Lys-D-Ala-D-Ala)-diphospho-undecaprenol. UDPMurNAc(oyl-L-Ala-D-gamma-Glu-L-Lys-D-Ala-D-Ala) + di-trans,poly-cis-Undecaprenyl phosphate <=> UMP + MurAc(oyl-L-Ala-D-gamma-Glu-L-Lys-D-Ala-D-Ala)-diphospho-undecaprenol (R05629, EC 2.7.8.13). Catalysed by phospho-N-acetylmuramoyl-pentapeptide-transferase: mraY.
MurAc(oyl-L-Ala-D-gamma-Glu-L-Lys-D-Ala-D-Ala)-diphospho-undecaprenol <=> Undecaprenyl-diphospho-N-acetylmuramoyl-(N-acetylglucosamine)-L-alanyl-gamma-D-glutamyl-L-lysyl-D-alanyl-D-alanine. MurAc(oyl-L-Ala-D-gamma-Glu-L-Lys-D-Ala-D-Ala)-diphospho-undecaprenol + UDP-N-acetyl-alpha-D-glucosamine <=> Undecaprenyl-diphospho-N-acetylmuramoyl-(N-acetylglucosamine)-L-alanyl-gamma-D-glutamyl-L-lysyl-D-alanyl-D-alanine + UDP (R05662, EC 2.4.1.227). Catalysed by UDP-N-acetylglucosamine--N-acetylmuramyl-(pentapeptide) pyrophosphoryl-undecaprenol N-acetylglucosamine transferase: OJ254_02540, murG.
Undecaprenyl-diphospho-N-acetylmuramoyl-(N-acetylglucosamine)-L-alanyl-gamma-D-glutamyl-L-lysyl-D-alanyl-D-alanine <=> Undecaprenyl-diphospho-N-acetylmuramoyl-(N-acetylglucosamine)-L-alanyl-D-isoglutaminyl-L-lysyl-D-alanyl-D-alanine. ATP + Undecaprenyl-diphospho-N-acetylmuramoyl-(N-acetylglucosamine)-L-alanyl-gamma-D-glutamyl-L-lysyl-D-alanyl-D-alanine + Ammonia <=> ADP + Orthophosphate + Undecaprenyl-diphospho-N-acetylmuramoyl-(N-acetylglucosamine)-L-alanyl-D-isoglutaminyl-L-lysyl-D-alanyl-D-alanine (R05030, EC 6.3.5.13). Catalysed by lipid II isoglutaminyl synthase (glutamine-hydrolysing): OJ254_24830; lipid II isoglutaminyl synthase (glutamine-hydrolysing): OJ254_24825.
XTP <=> Xanthosine 5'-phosphate. XTP + H2O <=> Xanthosine 5'-phosphate + Diphosphate (R02720, EC 3.6.1.66). Catalysed by XTP/dITP diphosphohydrolase: rdgB.
Pantetheine <=> Pantetheine 4'-phosphate. ATP + Pantetheine <=> ADP + Pantetheine 4'-phosphate (R02971, EC 2.7.1.33). Catalysed by type I pantothenate kinase: coaA; type III pantothenate kinase: OJ254_06955.
UDP-N-acetylmuramoyl-L-alanine <=> UDP-N-acetylmuramate. ATP + UDP-N-acetylmuramate + L-Alanine <=> ADP + Orthophosphate + UDP-N-acetylmuramoyl-L-alanine (R03193, EC 6.3.2.8). Catalysed by UDP-N-acetylmuramate--alanine ligase: murC (OJ254_29900).
O-Acetyl-L-homoserine <=> L-Cystathionine. O-Acetyl-L-homoserine + L-Cysteine <=> L-Cystathionine + Acetate (R03217, EC 2.5.1.48). Catalysed by cystathionine gamma-synthase: OJ254_04450, OJ254_23455.
4-Trimethylammoniobutanal <=> 4-Trimethylammoniobutanoate. 4-Trimethylammoniobutanal + NAD+ + H2O <=> 4-Trimethylammoniobutanoate + NADH + H+ (R03283, EC 1.2.1.3). Catalysed by aldehyde dehydrogenase (NAD+): OJ254_04690, OJ254_16505, OJ254_19700.
2-Carboxy-2,5-dihydro-5-oxofuran-2-acetate <=> 3-Carboxy-cis,cis-muconate (R03307, EC 5.5.1.2). Catalysed by 3-carboxy-cis,cis-muconate cycloisomerase: OJ254_29605.
3-Carboxy-cis,cis-muconate <=> 3,4-Dihydroxybenzoate. 3,4-Dihydroxybenzoate + Oxygen <=> 3-Carboxy-cis,cis-muconate (R01631, EC 1.13.11.3). Catalysed by protocatechuate 3,4-dioxygenase, alpha subunit: pcaG (OJ254_29610).
2-Carboxy-2,5-dihydro-5-oxofuran-2-acetate <=> 2-Oxo-2,3-dihydrofuran-5-acetate. 2-Carboxy-2,5-dihydro-5-oxofuran-2-acetate <=> 2-Oxo-2,3-dihydrofuran-5-acetate + CO2 (R03470, EC 4.1.1.44). Catalysed by 3-oxoadipate enol-lactonase / 4-carboxymuconolactone decarboxylase: pcaD.
2',3'-Cyclic AMP <=> 3'-AMP. 2',3'-Cyclic AMP + H2O <=> 3'-AMP (R03537, EC 3.1.4.16). Catalysed by 2',3'-cyclic-nucleotide 2'-phosphodiesterase / 3'-nucleotidase: OJ254_18085.
3'-AMP <=> Adenosine. 3'-AMP + H2O <=> Adenosine + Orthophosphate (R01562, EC 3.1.3.6). Catalysed by 2',3'-cyclic-nucleotide 2'-phosphodiesterase / 3'-nucleotidase: OJ254_18085.
2',3'-Cyclic UMP <=> 3'-UMP. 2',3'-Cyclic UMP + H2O <=> 3'-UMP (R03538, EC 3.1.4.16). Catalysed by 2',3'-cyclic-nucleotide 2'-phosphodiesterase / 3'-nucleotidase: OJ254_18085.
3'-UMP <=> Uridine. 3'-UMP + H2O <=> Uridine + Orthophosphate (R01877, EC 3.1.3.6). Catalysed by 2',3'-cyclic-nucleotide 2'-phosphodiesterase / 3'-nucleotidase: OJ254_18085.
Carbamate <=> Carbamoyl phosphate. ATP + Carbamate <=> ADP + Carbamoyl phosphate (R01395, EC 6.3.5.5). Catalysed by carbamoyl-phosphate synthase large subunit: carB; carbamoyl-phosphate synthase small subunit: carA.
D-Allose 6-phosphate <=> D-Allulose 6-phosphate (R09030, EC 5.3.1.6). Catalysed by ribose 5-phosphate isomerase B: OJ254_14945.
L-Selenocysteine <=> L-Alanine + Hydrogen selenide. L-Selenocysteine + Reduced acceptor <=> Hydrogen selenide + L-Alanine + Acceptor (R03599, EC 4.4.1.16). Catalysed by cysteine desulfurase / selenocysteine lyase: OJ254_09730, OJ254_18510.
2-Dehydro-3-deoxy-L-fuconate <=> L-Fuconate. L-Fuconate <=> 2-Dehydro-3-deoxy-L-fuconate + H2O (R03688, EC 4.2.1.68). Catalysed by L-fuconate dehydratase: OJ254_20090.
Phylloquinone <=> Phylloquinol. Phylloquinone + NADH + H+ <=> Phylloquinol + NAD+ (R03816, EC 1.6.5.2). Catalysed by NAD(P)H dehydrogenase (quinone): OJ254_08155, OJ254_08750; NAD(P)H dehydrogenase (quinone): OJ254_01410, wrbA; NAD(P)H dehydrogenase (quinone): OJ254_06500, OJ254_10995.
Glutaminyl-tRNA <=> L-Glutamyl-tRNA(Gln). Glutaminyl-tRNA + L-Glutamate + Orthophosphate + ADP <=> L-Glutamyl-tRNA(Gln) + L-Glutamine + ATP + H2O (R03905, EC 6.3.5.7). Catalysed by aspartyl-tRNA(Asn)/glutamyl-tRNA(Gln) amidotransferase subunit A: gatA (OJ254_01865), OJ254_14165; aspartyl-tRNA(Asn)/glutamyl-tRNA(Gln) amidotransferase subunit B: gatB (OJ254_01855); aspartyl-tRNA(Asn)/glutamyl-tRNA(Gln) amidotransferase subunit C: gatC (OJ254_01870).
2',3'-Cyclic CMP <=> 3'-CMP. 2',3'-Cyclic CMP + H2O <=> 3'-CMP (R03929, EC 3.1.4.16). Catalysed by 2',3'-cyclic-nucleotide 2'-phosphodiesterase / 3'-nucleotidase: OJ254_18085.
3'-CMP <=> Cytidine. 3'-CMP + H2O <=> Cytidine + Orthophosphate (R02370, EC 3.1.3.6). Catalysed by 2',3'-cyclic-nucleotide 2'-phosphodiesterase / 3'-nucleotidase: OJ254_18085.
2-Hydroxyglutarate <=> 2-Hydroxyglutaryl-CoA. Acetyl-CoA + 2-Hydroxyglutarate <=> Acetate + 2-Hydroxyglutaryl-CoA (R04000, EC 2.8.3.12). Catalysed by glutaconate CoA-transferase, subunit B: OJ254_29625.
3-Hydroxyisovaleryl-CoA <=> 3-Methylcrotonyl-CoA. 3-Hydroxyisovaleryl-CoA <=> 3-Methylcrotonyl-CoA + H2O (R04137, EC 4.2.1.17). Catalysed by enoyl-CoA hydratase: OJ254_02360; 3-hydroxyacyl-CoA dehydrogenase / enoyl-CoA hydratase / 3-hydroxybutyryl-CoA epimerase: OJ254_27565.
Globoside <=> alpha-D-Galactosyl-(1->4)-beta-D-galactosyl-(1->4)-beta-D-glucosyl-(1<->1)-ceramide. alpha-D-Galactosyl-(1->4)-beta-D-galactosyl-(1->4)-beta-D-glucosyl-(1<->1)-ceramide + N-Acetyl-D-galactosamine <=> Globoside + H2O (R04184, EC 3.2.1.52). Catalysed by hexosaminidase: OJ254_04955, OJ254_13645.
alpha-D-Galactosyl-(1->4)-beta-D-galactosyl-(1->4)-beta-D-glucosyl-(1<->1)-ceramide <=> Lactosylceramide. alpha-D-Galactosyl-(1->4)-beta-D-galactosyl-(1->4)-beta-D-glucosyl-(1<->1)-ceramide + H2O <=> D-Galactose + Lactosylceramide (R03618, EC 3.2.1.22). Catalysed by alpha-galactosidase: OJ254_22245.
(2S,3S)-3-Hydroxy-2-methylbutanoyl-CoA <=> 2-Methylacetoacetyl-CoA. (2S,3S)-3-Hydroxy-2-methylbutanoyl-CoA + NAD+ <=> 2-Methylacetoacetyl-CoA + NADH + H+ (R04203, EC 1.1.1.35). Catalysed by 3-hydroxyacyl-CoA dehydrogenase / enoyl-CoA hydratase / 3-hydroxybutyryl-CoA epimerase: OJ254_27565.
(2S,3S)-3-Hydroxy-2-methylbutanoyl-CoA <=> 2-Methylbut-2-enoyl-CoA. (2S,3S)-3-Hydroxy-2-methylbutanoyl-CoA <=> 2-Methylbut-2-enoyl-CoA + H2O (R04204, EC 4.2.1.17). Catalysed by enoyl-CoA hydratase: OJ254_02360; 3-hydroxyacyl-CoA dehydrogenase / enoyl-CoA hydratase / 3-hydroxybutyryl-CoA epimerase: OJ254_27565.
2-Methylbut-2-enoyl-CoA <=> (S)-2-Methylbutanoyl-CoA. (S)-2-Methylbutanoyl-CoA + Acceptor <=> 2-Methylbut-2-enoyl-CoA + Reduced acceptor (R03172, EC 1.3.8.5, 1.3.8.7). Catalysed by acyl-CoA dehydrogenase: OJ254_19890; short-chain 2-methylacyl-CoA dehydrogenase: OJ254_14380.
O-1-Alk-1-enyl-2-acyl-sn-glycero-3-phosphoethanolamine <=> 1-Alkenyl-2-acylglycerol. O-1-Alk-1-enyl-2-acyl-sn-glycero-3-phosphoethanolamine + H2O <=> 1-Alkenyl-2-acylglycerol + Ethanolamine phosphate (R07381, EC 3.1.4.3). Catalysed by phospholipase C: OJ254_10675, OJ254_25895, OJ254_29490.
N-Acetyl-D-galactosaminyl-(N-acetylneuraminyl)-D-galactosyl-D-glucosylceramide <=> GM3. N-Acetyl-D-galactosaminyl-(N-acetylneuraminyl)-D-galactosyl-D-glucosylceramide + H2O <=> GM3 + N-Acetyl-D-galactosamine (R04586, EC 3.2.1.52). Catalysed by hexosaminidase: OJ254_04955, OJ254_13645.
GM3 <=> Lactosylceramide. Lactosylceramide + N-Acetylneuraminate <=> GM3 + H2O (R03491, EC 3.2.1.18). Catalysed by sialidase-1: OJ254_16800, OJ254_27830.
Phenylpropanoate <=> cis-3-(Carboxy-ethyl)-3,5-cyclo-hexadiene-1,2-diol. Phenylpropanoate + Oxygen + NADH + H+ <=> cis-3-(Carboxy-ethyl)-3,5-cyclo-hexadiene-1,2-diol + NAD+ (R06782, EC 1.14.12.19). Catalysed by 3-phenylpropionate/trans-cinnamate dioxygenase ferredoxin reductase component: OJ254_17565; 3-phenylpropionate/trans-cinnamate dioxygenase ferredoxin component: OJ254_18500, OJ254_22455.
5-Hydroxyindoleacetaldehyde <=> 5-Hydroxyindoleacetate. 5-Hydroxyindoleacetaldehyde + NAD+ + H2O <=> 5-Hydroxyindoleacetate + H+ + NADH (R04903, EC 1.2.1.3). Catalysed by aldehyde dehydrogenase (NAD+): OJ254_04690, OJ254_16505, OJ254_19700.
L-Selenocysteine <=> L-Selenocystathionine. O-Phosphorylhomoserine + L-Selenocysteine <=> L-Selenocystathionine + Orthophosphate (R04944, EC 2.5.1.48). Catalysed by cystathionine gamma-synthase: OJ254_04450, OJ254_23455.
Selenohomocysteine <=> L-Selenomethionine. Selenohomocysteine + 5-Methyltetrahydropteroyltri-L-glutamate <=> L-Selenomethionine + Tetrahydropteroyltri-L-glutamate (R09365, EC 2.1.1.13, 2.1.1.14). Catalysed by 5-methyltetrahydrofolate--homocysteine methyltransferase: metH; 5-methyltetrahydropteroyltriglutamate--homocysteine methyltransferase: metE.
L-Selenomethionine <=> Methaneselenol. L-Selenomethionine + H2O <=> Methaneselenol + Ammonia + 2-Oxobutanoate (R04770, EC 4.4.1.11). Catalysed by methionine-gamma-lyase: OJ254_24985.
L-Selenocysteine <=> L-Selenocystathionine. O-Succinyl-L-homoserine + L-Selenocysteine <=> L-Selenocystathionine + Succinate (R04946, EC 2.5.1.48). Catalysed by cystathionine gamma-synthase: OJ254_04450, OJ254_23455.
GA2 <=> Lactosylceramide. GA2 + H2O <=> Lactosylceramide + N-Acetyl-D-galactosamine (R03492, EC 3.2.1.52). Catalysed by hexosaminidase: OJ254_04955, OJ254_13645.
2',3'-Cyclic GMP <=> Guanosine 3'-phosphate. 2',3'-Cyclic GMP + H2O <=> Guanosine 3'-phosphate (R05135, EC 3.1.4.16). Catalysed by 2',3'-cyclic-nucleotide 2'-phosphodiesterase / 3'-nucleotidase: OJ254_18085.
Guanosine 3'-phosphate <=> Guanosine. Guanosine 3'-phosphate + H2O <=> Guanosine + Orthophosphate (R02148, EC 3.1.3.6). Catalysed by 2',3'-cyclic-nucleotide 2'-phosphodiesterase / 3'-nucleotidase: OJ254_18085.
trans-3-Chloroacrylic acid <=> trans-3-Chloroallyl aldehyde. trans-3-Chloroallyl aldehyde + H2O <=> trans-3-Chloroacrylic acid + 2 H+ (R05237, EC 1.2.1.3). Catalysed by aldehyde dehydrogenase (NAD+): OJ254_04690, OJ254_16505, OJ254_19700.
trans-3-Chloroallyl aldehyde <=> trans-3-Chloro-2-propene-1-ol. trans-3-Chloro-2-propene-1-ol + NAD+ <=> trans-3-Chloroallyl aldehyde + NADH + H+ (R05233, EC 1.1.1.1). Catalysed by alcohol dehydrogenase: OJ254_22005; S-(hydroxymethyl)glutathione dehydrogenase / alcohol dehydrogenase: OJ254_16605, OJ254_19705.
cis-3-Chloroacrylic acid <=> cis-3-Chloroallyl aldehyde. cis-3-Chloroallyl aldehyde + H2O <=> cis-3-Chloroacrylic acid + 2 H+ (R05238, EC 1.2.1.3). Catalysed by aldehyde dehydrogenase (NAD+): OJ254_04690, OJ254_16505, OJ254_19700.
cis-3-Chloroallyl aldehyde <=> cis-3-Chloro-2-propene-1-ol. cis-3-Chloro-2-propene-1-ol + NAD+ <=> cis-3-Chloroallyl aldehyde + NADH + H+ (R05234, EC 1.1.1.1). Catalysed by alcohol dehydrogenase: OJ254_22005; S-(hydroxymethyl)glutathione dehydrogenase / alcohol dehydrogenase: OJ254_16605, OJ254_19705.
Chloroacetic acid <=> Chloroacetaldehyde. Chloroacetaldehyde + NAD+ + H2O <=> Chloroacetic acid + NADH + H+ (R05286, EC 1.2.1.3). Catalysed by aldehyde dehydrogenase (NAD+): OJ254_04690, OJ254_16505, OJ254_19700.
Chloroacetic acid <=> Glycolate. Chloroacetic acid + H2O <=> Glycolate + Hydrochloric acid (R05287, EC 3.8.1.2). Catalysed by 2-haloacid dehalogenase: OJ254_24225.
Adipate semialdehyde <=> Adipate. Adipate semialdehyde + NADP+ + H2O <=> Adipate + NADPH + H+ (R05099, EC 1.2.1.4). Catalysed by NADP-dependent aldehyde dehydrogenase: OJ254_18620.
Cobalt-precorrin 3 <=> Cobalt-precorrin 4. Cobalt-precorrin 3 + S-Adenosyl-L-methionine <=> Cobalt-precorrin 4 + S-Adenosyl-L-homocysteine (R05809, EC 2.1.1.131). Catalysed by precorrin-2 C20-methyltransferase / precorrin-3B C17-methyltransferase: OJ254_09545.
L-Allothreonine <=> Glycine. L-Allothreonine <=> Glycine + Acetaldehyde (R06171, EC 4.1.2.48). Catalysed by threonine aldolase: OJ254_21515.
1D-chiro-Inositol <=> 1-Keto-D-chiro-inositol. 1D-chiro-Inositol + NAD+ <=> 1-Keto-D-chiro-inositol + NADH + H+ (R09951, EC 1.1.1.369). Catalysed by myo-inositol 2-dehydrogenase / D-chiro-inositol 1-dehydrogenase: OJ254_14590, OJ254_14615.
Linamarin <=> Acetone cyanohydrin. Linamarin + H2O <=> Acetone cyanohydrin + beta-D-Glucose (R10040, EC 3.2.1.21). Catalysed by beta-glucosidase: OJ254_15415, OJ254_25440.
(S)-2-Aminobutanoate <=> 2-Oxobutanoate. (S)-2-Aminobutanoate + 2-Oxoglutarate <=> 2-Oxobutanoate + L-Glutamate (R10991, EC 2.6.1.42). Catalysed by branched-chain amino acid aminotransferase: OJ254_01695, OJ254_20755.
Bilirubin <=> Biliverdin. Bilirubin + Oxidised coenzyme F420-(gamma-Glu)n <=> Biliverdin + Reduced coenzyme F420-(gamma-Glu)n (R12481, EC 1.3.98.-). Catalysed by F420H(2)-dependent biliverdin reductase: OJ254_10050.
Daidzin <=> Daidzein. Daidzin + H2O <=> Daidzein + beta-D-Glucose (R13051, EC 3.2.1.21). Catalysed by beta-glucosidase: OJ254_15415, OJ254_25440.
2-Aminoethylphosphonate <=> Phosphonoacetaldehyde. 2-Aminoethylphosphonate + Oxygen + H2O <=> Phosphonoacetaldehyde + Ammonia + Hydrogen peroxide (R13389, EC 1.5.3.27). Catalysed by 2-(methylaminoethyl)phosphonate oxidase: OJ254_14025.
Acyl-[acyl-carrier protein] + Malonyl-[acyl-carrier protein] <=> 3-Oxoacyl-[acyl-carrier protein] + CO2 + Acyl-carrier protein (R02768, EC 2.3.1.179). Catalysed by 3-oxoacyl-[acyl-carrier-protein] synthase II: OJ254_06670, OJ254_06685, OJ254_16085, OJ254_23895.

Other genes on the map
OJ254_02795: F0F1 ATP synthase subunit B [K02109]
atpE (OJ254_02800): ATP synthase F0 subunit C [K02110]
atpA (OJ254_02785): F0F1 ATP synthase subunit alpha [K02111; EC 7.1.2.2, 7.2.2.1]
atpD (OJ254_02775): F0F1 ATP synthase subunit beta [K02112; EC 7.1.2.2, 7.2.2.1]
OJ254_02790: F0F1 ATP synthase subunit delta [K02113]
OJ254_02770: F0F1 ATP synthase subunit epsilon [K02114]
OJ254_02780: F0F1 ATP synthase subunit gamma [K02115]
ctaD (OJ254_16430): cytochrome c oxidase subunit I [K02274; EC 7.1.1.9]
ctaD (OJ254_17350): cytochrome c oxidase subunit I [K02274; EC 7.1.1.9]
ctaD (OJ254_24135): cytochrome c oxidase subunit I [K02274; EC 7.1.1.9]
coxB (OJ254_17345): cytochrome c oxidase subunit II [K02275; EC 7.1.1.9]
OJ254_17370: heme-copper oxidase subunit III [K02276; EC 7.1.1.9]
nagB (OJ254_03300): glucosamine-6-phosphate deaminase [K02564; EC 3.5.99.6]
OJ254_17655: penicillin-binding protein 2 [K03587; EC 3.4.16.4]
OJ254_25865: NAD(P)/FAD-dependent oxidoreductase [K03885; EC 1.6.5.9]
OJ254_17380: Rieske (2Fe-2S) protein [K03890; EC 7.1.1.8]
OJ254_17385: ubiquinol-cytochrome c reductase cytochrome b subunit [K03891; EC 7.1.1.8]
OJ254_02915: penicillin-binding transpeptidase domain-containing protein [K05364]
OJ254_04595: penicillin-binding protein 2 [K05364]
OJ254_09060: penicillin-binding transpeptidase domain-containing protein [K05364]
OJ254_15030: penicillin-binding transpeptidase domain-containing protein [K05364]
mrdA (OJ254_15065): penicillin-binding protein 2 [K05515; EC 3.4.16.4]
OJ254_06055: D-alanyl-D-alanine carboxypeptidase [K07258; EC 3.4.16.4]
OJ254_11920: hypothetical protein [K07258; EC 3.4.16.4]
OJ254_15545: D-alanyl-D-alanine carboxypeptidase [K07258; EC 3.4.16.4]
OJ254_25570: D-alanyl-D-alanine carboxypeptidase [K07258; EC 3.4.16.4]
OJ254_27175: serine hydrolase [K07258; EC 3.4.16.4]
dacB (OJ254_07090): D-alanyl-D-alanine carboxypeptidase/D-alanyl-D-alanine-endopeptidase [K07259; EC 3.4.16.4, 3.4.21.-]
OJ254_11925: hypothetical protein [K14340; EC 2.4.1.-]
OJ254_25115: alkaline phosphatase family protein [K21302; EC 3.1.3.64]
OJ254_17355: cytochrome c oxidase subunit 4 [K27109; EC 7.1.1.9]

The pathway described above: Metabolic pathways - Streptomyces endophytica
KEGG pathway seng01100

Modules complete in this genome
Serine biosynthesis, glycerate-3P => serine (M00020)
GABA (gamma-Aminobutyrate) shunt (M00027)
C10-C20 isoprenoid biosynthesis, bacteria (M00364)
C10-C20 isoprenoid biosynthesis, archaea (M00365)
Histidine biosynthesis, PRPP => histidine (M00026)
Ornithine biosynthesis, glutamate => ornithine (M00028)
De novo purine biosynthesis, PRPP + glutamine => IMP (M00048)
Adenine ribonucleotide biosynthesis, IMP => ADP,ATP (M00049)
Guanine ribonucleotide biosynthesis, IMP => GDP,GTP (M00050)
Pyrimidine ribonucleotide biosynthesis, UMP => UDP/UTP,CDP/CTP (M00052)
Deoxyribonucleotide biosynthesis, ADP/GDP/CDP/UDP => dATP/dGTP/dCTP/dUTP (M00053)
beta-Oxidation, acyl-CoA synthesis (M00086)
Succinate dehydrogenase, prokaryotes (M00149)
Citrate cycle, second carbon oxidation, 2-oxoglutarate => oxaloacetate (M00011)
PRPP biosynthesis, ribose-5P => PRPP (M00005)
Pentose phosphate pathway, oxidative phase, glucose-6P => ribulose-5P (M00006)
Proline biosynthesis, glutamate => proline (M00015)
Biotin biosynthesis, pimeloyl-ACP/CoA => biotin (M00123)
Purine degradation, xanthine => urea (M00546)
Cytochrome c oxidase, prokaryotes (M00155)
Betaine biosynthesis, choline => betaine (M00555)
Glycine cleavage system (M00621)
Phosphate acetyltransferase-acetate kinase pathway, acetyl-CoA => acetate (M00579)
Leucine biosynthesis, 2-oxoisovalerate => 2-oxoisocaproate (M00432)
Pyruvate oxidation, pyruvate => acetyl-CoA (M00307)
beta-Oxidation (M00087)
Arginine biosynthesis, ornithine => arginine (M00844)
Siroheme biosynthesis, glutamyl-tRNA => siroheme (M00846)
Lipoic acid biosynthesis, plants and bacteria, octanoyl-ACP => dihydrolipoyl-E2/H (M00881)
Proline degradation, proline => glutamate (M00970)
Proline metabolism (M00972)
Heme biosynthesis, bacteria, glutamyl-tRNA => coproporphyrin III => heme (M00926)
UDP-GlcNAc biosynthesis, prokaryotes, Fru-6P => UDP-GlcNAc (M00909)
Adenine ribonucleotide degradation, AMP => Urate (M00958)
Pyridoxal phosphate biosynthesis, R5P + glyceraldehyde-3P + glutamine => pyridoxal-P (M00916)
Menaquinone biosynthesis, futalosine pathway (M00930)
UDP-MurNAc biosynthesis, Fru-6P => UDP-MurNAc (M00995)
Deferoxamine biosynthesis, lysine => deferoxamine E/B (M01053)
Ornithine-ammonia cycle (M00978)
